A KEGG organism pathway
Organism: Brassica rapa (field mustard) (Eukaryotes > Plants > Eudicots > Mustard family) (part 5 of 14)
Genes are placed on KEGG's reference pathway by orthology. The organism may not use every step.

Reaction sequence 46
1) Palmitoyl-CoA <=> 3-Dehydrosphinganine. Palmitoyl-CoA + L-Serine <=> 3-Dehydrosphinganine + CoA + CO2 (R01281, EC 2.3.1.50). Catalysed by serine palmitoyltransferase: LCB1 (103862472), 103868026, 103873514, LCB2 (103873516), 103874866.
2) 3-Dehydrosphinganine <=> Sphinganine. Sphinganine + NADP+ <=> 3-Dehydrosphinganine + NADPH + H+ (R02978, EC 1.1.1.102). Catalysed by 3-dehydrosphinganine reductase: 103845770, 103854449.
3) Sphinganine <=> Dihydroceramide. Acyl-CoA + Sphinganine <=> CoA + Dihydroceramide (R06517, EC 2.3.1.291). Catalysed by ceramide synthase: 103837468, 103859801, 103869475.
4) Dihydroceramide <=> N-Acylsphingosine. Dihydroceramide + 2 Ferrocytochrome b5 + Oxygen + 2 H+ <=> N-Acylsphingosine + 2 Ferricytochrome b5 + 2 H2O (R06519, EC 1.14.19.17). Catalysed by sphingolipid 4-desaturase/C4-monooxygenase: 103839798.
5) N-Acylsphingosine <=> Sphingosine. N-Acylsphingosine + H2O <=> Fatty acid + Sphingosine (R01494, EC 3.5.1.23). Catalysed by neutral ceramidase: 103836446, 103865645, 103867146.

Reaction sequence 47
1) (Glc)3 (GlcNAc)2 (Man)9 (Asn)1 <=> (Glc)2 (GlcNAc)2 (Man)9 (Asn)1. H2O + G00009 <=> beta-D-Glucose + G00171 (R05979, EC 3.2.1.106). Catalysed by mannosyl-oligosaccharide glucosidase: 103829083, 103831024.
2) (Glc)2 (GlcNAc)2 (Man)9 (Asn)1 <=> (Glc)1 (GlcNAc)2 (Man)9 (Asn)1. H2O + G00171 <=> D-Glucose + G00010 (R05980, EC 3.2.1.207). Catalysed by mannosyl-oligosaccharide alpha-1,3-glucosidase: 103837502, 103873801.
3) (Glc)1 (GlcNAc)2 (Man)9 (Asn)1 <=> (GlcNAc)2 (Man)9 (Asn)1. H2O + G00010 <=> D-Glucose + G00011 (R05981, EC 3.2.1.207). Catalysed by mannosyl-oligosaccharide alpha-1,3-glucosidase: 103837502, 103873801.
4) (GlcNAc)2 (Man)9 (Asn)1 <=> (GlcNAc)2 (Man)8 (Asn)1. H2O + G00011 <=> D-Mannose + G10694 (R06722, EC 3.2.1.209). Catalysed by endoplasmic reticulum Man9GlcNAc2 1,2-alpha-mannosidase: 103835247, 103840441.
5) (GlcNAc)2 (Man)8 (Asn)1 <=> (GlcNAc)2 (Man)5 (Asn)1. G10694 + 3 H2O <=> G00012 + 3 D-Mannose (R12479, EC 3.2.1.113). Catalysed by mannosyl-oligosaccharide alpha-1,2-mannosidase: 103832838, 103859891, 103869203, 103871276.

Reaction sequence 48
1) D-Glucose 1-phosphate <=> UDP-glucose. UTP + D-Glucose 1-phosphate <=> Diphosphate + UDP-glucose (R00289, EC 2.7.7.64, 2.7.7.9). Catalysed by UTP--glucose-1-phosphate uridylyltransferase: 103855145, 103856241; UDP-sugar pyrophosphorylase: 103842186; UTP---glucose-1-phosphate uridylyltransferase: 103841505.
2) UDP-glucose <=> Amylose. UDP-glucose + Amylose <=> UDP + Amylose (R00292, EC 2.4.1.242). Catalysed by granule-bound starch synthase: 103874772.
3) From the substrate of step 1: D-Glucose 1-phosphate <=> ADP-glucose. ATP + D-Glucose 1-phosphate <=> Diphosphate + ADP-glucose (R00948, EC 2.7.7.27). Catalysed by glucose-1-phosphate adenylyltransferase: 103828058, 103828545, 103839024, 103844106, 103845771, AGPL (103851217), 103864283, 103874945.
4) ADP-glucose <=> Amylose. ADP-glucose + Amylose <=> ADP + Amylose (R02421, EC 2.4.1.21, 2.4.1.242). Catalysed by starch synthase: 103834053, 103836215, 103870956, 103871924, 103874008, 103874297; granule-bound starch synthase: 103874772.
5) Amylose <=> Starch (R02110, EC 2.4.1.18). Catalysed by 1,4-alpha-glucan branching enzyme: 103847372, 103865540, 103867285, 103869322.

Reaction sequence 49
1) GTP <=> (8S)-3',8-Cyclo-7,8-dihydroguanosine 5'-triphosphate. GTP + S-Adenosyl-L-methionine + Reduced acceptor <=> (8S)-3',8-Cyclo-7,8-dihydroguanosine 5'-triphosphate + 5'-Deoxyadenosine + L-Methionine + Acceptor (R09394, EC 4.1.99.22). Catalysed by GTP 3',8-cyclase: 103857407.
2) (8S)-3',8-Cyclo-7,8-dihydroguanosine 5'-triphosphate <=> Precursor Z. (8S)-3',8-Cyclo-7,8-dihydroguanosine 5'-triphosphate + H2O <=> Precursor Z + Diphosphate (R11372, EC 4.6.1.17). Catalysed by cyclic pyranopterin monophosphate synthase: 103843784.
3) Precursor Z <=> Molybdopterin. Precursor Z + 2 Thiocarboxy-[sulfur-carrier protein] <=> Molybdopterin + 2 Sulfur-carrier protein (R09395, EC 2.8.1.12). Catalysed by molybdopterin synthase catalytic subunit: 103866106, 103866742.
4) Molybdopterin <=> Adenylated molybdopterin. ATP + Molybdopterin <=> Diphosphate + Adenylated molybdopterin (R09726, EC 2.7.7.75). Catalysed by gephyrin: 103856477.
5) Adenylated molybdopterin <=> Molybdoenzyme molybdenum cofactor. Adenylated molybdopterin + Molybdate <=> Molybdoenzyme molybdenum cofactor + AMP + H2O (R09735, EC 2.10.1.1). Catalysed by gephyrin: 103856477.

Reaction sequence 50
1) IMP <=> N6-(1,2-Dicarboxyethyl)-AMP. GTP + IMP + L-Aspartate <=> GDP + Orthophosphate + N6-(1,2-Dicarboxyethyl)-AMP (R01135, EC 6.3.4.4). Catalysed by adenylosuccinate synthase: 103830112, 103841669, 103863037.
2) N6-(1,2-Dicarboxyethyl)-AMP <=> AMP. N6-(1,2-Dicarboxyethyl)-AMP <=> Fumarate + AMP (R01083, EC 4.3.2.2). Catalysed by adenylosuccinate lyase: 103834062, 103856372, 103860993.
3) AMP <=> ADP. ATP + AMP <=> 2 ADP (R00127, EC 2.7.4.3). Catalysed by adenylate kinase: 103833738, 103837231, 103837467, 103857670, 103858450, 103858887, 103865584, 103867057, 103873752, 103874909; adenylate kinase: 103845454, 103856565.
4) ADP <=> ATP. ATP + NDP <=> ADP + Nucleoside triphosphate (R00331, EC 2.7.4.6). Catalysed by nucleoside-diphosphate kinase: 103832567, 103833912, 103837465, 103839150, 103853542, 103861529, 103873747.

Reaction sequence 51
1) 9'-cis-Neoxanthin <=> Xanthoxin. 9'-cis-Neoxanthin + Oxygen <=> Xanthoxin + C25-Allenic-apo-aldehyde (R06952, EC 1.13.11.51). Catalysed by 9-cis-epoxycarotenoid dioxygenase: 103828685, 103832319, 103834110, 103840429, 103842019, 103853125, 103856252, 103857159, 103859576, 103860984, 103870025.
2) New starting compound: 9-cis-Violaxanthin <=> Xanthoxin. 9-cis-Violaxanthin + Oxygen <=> Xanthoxin + C25-Epoxy-apo-aldehyde (R06953, EC 1.13.11.51). Catalysed by 9-cis-epoxycarotenoid dioxygenase: 103828685, 103832319, 103834110, 103840429, 103842019, 103853125, 103856252, 103857159, 103859576, 103860984, 103870025.
3) Xanthoxin <=> Abscisic aldehyde. Xanthoxin + NAD+ <=> Abscisic aldehyde + NADH + H+ (R06954, EC 1.1.1.288). Catalysed by xanthoxin dehydrogenase: 103832798, 103871215.
4) Abscisic aldehyde <=> Abscisate. Abscisic aldehyde + H2O + Oxygen <=> Abscisate + Hydrogen peroxide (R06957, EC 1.2.3.14). Catalysed by abscisic-aldehyde oxidase: 103864755.

Reaction sequence 52
1) Phosphoenolpyruvate <=> Oxaloacetate. Reaction R00345 (103830950, 103832677, 103840598, 103859599, 103865958, 103866650, 103869972), as in step 1 of reaction sequence 36.
2) Oxaloacetate <=> (S)-Malate. (S)-Malate + NADP+ <=> Oxaloacetate + NADPH + H+ (R00343, EC 1.1.1.82). Catalysed by malate dehydrogenase (NADP+): 103845258, 103851645, 103856701.
3) (S)-Malate <=> Pyruvate + CO2. (S)-Malate + NADP+ <=> Pyruvate + CO2 + NADPH + H+ (R00216, EC 1.1.1.40). Catalysed by malate dehydrogenase (oxaloacetate-decarboxylating)(NADP+): 103828269, 103830635, 103850789, 103855920, 103874433.
4) Pyruvate <=> Phosphoenolpyruvate. Reaction R00206 (103860785, 103870831), as in step 8 of reaction sequence 36.

Reaction sequence 53
1) Glycine + Lipoylprotein <=> [Protein]-S8-aminomethyldihydrolipoyllysine + CO2 (R03425, EC 1.4.4.2). Catalysed by glycine cleavage system P protein (glycine dehydrogenase): 103850153.
2) [Protein]-S8-aminomethyldihydrolipoyllysine + Tetrahydrofolate <=> Dihydrolipoylprotein + 5,10-Methylenetetrahydrofolate + Ammonia (R04125, EC 2.1.2.10). Catalysed by glycine cleavage system T protein (aminomethyltransferase): LOC103836204, LOC103843220.
3) Dihydrolipoylprotein <=> Lipoylprotein. Dihydrolipoylprotein + NAD+ <=> Lipoylprotein + NADH + H+ (R03815, EC 1.8.1.4). Catalysed by dihydrolipoyl dehydrogenase: 103859689, 103860832, 103869701, 103870046, 103871503.
4) From the substrate of step 2: Glycine + Tetrahydrofolate <=> Ammonia + 5,10-Methylenetetrahydrofolate. Reaction R01221 (103850153, 103859689, 103860832, 103869701, 103870046, 103871503, LOC103836204, LOC103843220, 103833647, 103840158, 103857558, 103865433, 103867370, 103867390, 103874749), as in step 10 of reaction sequence 15.

Reaction sequence 54
1) 3-Methyl-2-oxobutanoic acid + Acetyl-CoA <=> alpha-Isopropylmalate. alpha-Isopropylmalate + CoA <=> Acetyl-CoA + 3-Methyl-2-oxobutanoic acid + H2O (R01213, EC 2.3.3.13). Catalysed by 2-isopropylmalate synthase: 103842698, 103872613.
2) alpha-Isopropylmalate => (2R,3S)-3-Isopropylmalate. alpha-Isopropylmalate <=> 2-Isopropylmaleate + H2O (R03968, EC 4.2.1.33). Catalysed by 3-isopropylmalate/(R)-2-methylmalate dehydratase large subunit: 103833397, 103863631; 3-isopropylmalate/(R)-2-methylmalate dehydratase small subunit: 103858046, 103866694; 3-isopropylmalate/methylthioalkylmalate dehydratase small subunit: LOC103866695 (103866695). Then: (2R,3S)-3-Isopropylmalate <=> 2-Isopropylmaleate + H2O (R04001, EC 4.2.1.33). Catalysed by 3-isopropylmalate/(R)-2-methylmalate dehydratase large subunit: 103833397, 103863631; 3-isopropylmalate/(R)-2-methylmalate dehydratase small subunit: 103858046, 103866694; 3-isopropylmalate/methylthioalkylmalate dehydratase small subunit: LOC103866695.
3) (2R,3S)-3-Isopropylmalate <=> 4-Methyl-2-oxopentanoate. (2R,3S)-3-Isopropylmalate + NAD+ <=> (2S)-2-Isopropyl-3-oxosuccinate + NADH + H+ (R04426, EC 1.1.1.85). Catalysed by 3-isopropylmalate dehydrogenase: 103832473, 103853240, 103853243, 103853244; 3-isopropylmalate/methylthioalkylmalate dehydrogenase: 103850918. Then: 4-Methyl-2-oxopentanoate + CO2 <=> (2S)-2-Isopropyl-3-oxosuccinate (R01652). Non-enzymatic.

Reaction sequence 55 (genes listed for only part of it)
1) Acetyl-CoA <=> Malonyl-CoA. ATP + Acetyl-CoA + HCO3- <=> ADP + Orthophosphate + Malonyl-CoA (R00742, EC 6.4.1.2). Catalysed by acetyl-CoA carboxylase, biotin carboxylase subunit: 103843309, 103871796; acetyl-CoA carboxylase carboxyl transferase subunit alpha: 103857757, 103867140; acetyl-CoA carboxylase carboxyl transferase subunit beta: accD (41704060); acetyl-CoA carboxylase biotin carboxyl carrier protein: 103846406, 103851039, 103856142, 103856193; acetyl-CoA carboxylase / biotin carboxylase 1: 103833578, 103871500.
2) Malonyl-CoA <=> Malonyl-[acyl-carrier protein]. Malonyl-CoA + Acyl-carrier protein <=> CoA + Malonyl-[acyl-carrier protein] (R01626, EC 2.3.1.39). Catalysed by [acyl-carrier-protein] S-malonyltransferase: 103865021, 103867972.
3) From the substrate of step 1: Acetyl-CoA <=> Acetyl-[acyl-carrier protein]. Reaction R01624. No gene is listed for this step.
4) Acetyl-[acyl-carrier protein] + Malonyl-[acyl-carrier protein] <=> Acetoacetyl-[acp]. Reaction R04355 (103827740, 103830674, 103831955, 103839618, 103852924, 103853696, 103860306, 103872929), as in step 1 of reaction sequence 1.
  Alternative to steps 3-4: Acetyl-CoA + Malonyl-[acyl-carrier protein] <=> Acetoacetyl-[acp]. Acetyl-CoA + Malonyl-[acyl-carrier protein] <=> Acetoacetyl-[acp] + CoA + CO2 (R10707, EC 2.3.1.180). Catalysed by 3-oxoacyl-[acyl-carrier-protein] synthase III: 103838061, 103838380.

Reaction sequence 56
1) sn-Glycerol 3-phosphate <=> 1-Acyl-sn-glycerol 3-phosphate. sn-Glycerol 3-phosphate + Acyl-CoA <=> 1-Acyl-sn-glycerol 3-phosphate + CoA (R00851, EC 2.3.1.15). Catalysed by glycerol-3-phosphate O-acyltransferase: 103833672, 103840179, 103868895; glycerol-3-phosphate O-acyltransferase 3/4: 103830019, 103845477; glycerol-3-phosphate acyltransferase: 103836791, 103836923, 103843800, 103844032, 103844589, 103844663, 103845974, 103846420, 103846954, 103858788, 103865652, 103867137, 103870290, 103870350.
2) 1-Acyl-sn-glycerol 3-phosphate <=> Phosphatidate. Phosphatidate + CoA <=> 1-Acyl-sn-glycerol 3-phosphate + Acyl-CoA (R02241, EC 2.3.1.51). Catalysed by 1-acyl-sn-glycerol-3-phosphate acyltransferase: 103861980; lysocardiolipin and lysophospholipid acyltransferase: LOC103830672 (103830672), LOC103837663 (103837663), LOC103852928 (103852928), LOC103869518 (103869518); lysophospholipid acyltransferase: 103838345, 103871988; lysophosphatidic acid acyltransferase / lysophosphatidylinositol acyltransferase: LOC103830115 (103830115), LOC103841671 (103841671), LOC103863035 (103863035), LOC103868578 (103868578); TAG lipase / steryl ester hydrolase / phospholipase A2 / LPA acyltransferase: 103830087, 103847336, 103850528, 103855549.
3) Phosphatidate <=> 1,2-Diacyl-sn-glycerol. Phosphatidate + H2O <=> 1,2-Diacyl-sn-glycerol + Orthophosphate (R02239, EC 3.1.3.4). Catalysed by phosphatidate phosphatase LPIN: 103828011, 103839275, 103848085, 103870537.
4) 1,2-Diacyl-sn-glycerol <=> Triacylglycerol. Triacylglycerol + CoA <=> 1,2-Diacyl-sn-glycerol + Acyl-CoA (R02251, EC 2.3.1.20). Catalysed by diacylglycerol O-acyltransferase 1: 103828297, 103837958; diacylglycerol O-acyltransferase 2, plant: 103860711, 103872340; diacylglycerol O-acyltransferase 3, plant: 103833019; diacylglycerol/phytol O-acyltransferase: 103833324, 103838728, 103849863, 103850209, 103854285, 103854286, 103854289, 103864056, 103875271.

Reaction sequence 57
1) Octanoyl-[acp] <=> [Lipoyl-carrier protein E2]-N6-octanoyl-L-lysine. Octanoyl-[acp] + Lipoyl-carrier protein E2 <=> [Lipoyl-carrier protein E2]-N6-octanoyl-L-lysine + Acyl-carrier protein (R12427, EC 2.3.1.181). Catalysed by lipoyl(octanoyl) transferase: 103834637, 103852129.
2) [Lipoyl-carrier protein E2]-N6-octanoyl-L-lysine <=> Enzyme N6-(dihydrolipoyl)lysine. [Lipoyl-carrier protein E2]-N6-octanoyl-L-lysine + [Fe-S] cluster scaffold protein carrying a [4Fe-4S]2+ cluster + 2 S-Adenosyl-L-methionine + 2 Reduced [2Fe-2S] ferredoxin + 8 H+ <=> Enzyme N6-(dihydrolipoyl)lysine + [Fe-S] cluster scaffold protein + 2 Hydrogen sulfide + 4 Fe2+ + 2 L-Methionine + 2 5'-Deoxyadenosine + 2 Oxidized [2Fe-2S] ferredoxin (R12423, EC 2.8.1.8). Catalysed by lipoyl synthase: 103842579, 103850698, 103855784.
3) From the substrate of step 1: Octanoyl-[acp] <=> [Glycine cleavage system H]-N6-octanoyl-L-lysine. Octanoyl-[acp] + Glycine cleavage system H <=> [Glycine cleavage system H]-N6-octanoyl-L-lysine + Acyl-carrier protein (R12428, EC 2.3.1.181). Catalysed by lipoyl(octanoyl) transferase: 103834637, 103852129; lipoyl(octanoyl) transferase 2: 103844232.
4) [Glycine cleavage system H]-N6-octanoyl-L-lysine <=> Dihydrolipoylprotein. [Glycine cleavage system H]-N6-octanoyl-L-lysine + [Fe-S] cluster scaffold protein carrying a [4Fe-4S]2+ cluster + 2 S-Adenosyl-L-methionine + 2 Reduced [2Fe-2S] ferredoxin + 8 H+ <=> Dihydrolipoylprotein + [Fe-S] cluster scaffold protein + 2 Hydrogen sulfide + 4 Fe2+ + 2 L-Methionine + 2 5'-Deoxyadenosine + 2 Oxidized [2Fe-2S] ferredoxin (R12424, EC 2.8.1.8). Catalysed by lipoyl synthase: 103842579, 103850698, 103855784.

Reaction sequence 58
1) D-Fructose 6-phosphate <=> D-Glucosamine 6-phosphate. L-Glutamine + D-Fructose 6-phosphate <=> L-Glutamate + D-Glucosamine 6-phosphate (R00768, EC 2.6.1.16). Catalysed by glutamine---fructose-6-phosphate transaminase (isomerizing): 103828669, 103860013.
2) D-Glucosamine 6-phosphate <=> N-Acetyl-D-glucosamine 6-phosphate. Acetyl-CoA + D-Glucosamine 6-phosphate <=> CoA + N-Acetyl-D-glucosamine 6-phosphate (R02058, EC 2.3.1.4). Catalysed by glucosamine-phosphate N-acetyltransferase: 103846389, 103851002.
3) N-Acetyl-D-glucosamine 6-phosphate <=> N-Acetyl-alpha-D-glucosamine 1-phosphate (R08193, EC 5.4.2.3). Catalysed by phosphoacetylglucosamine mutase: 103845873.
4) N-Acetyl-alpha-D-glucosamine 1-phosphate <=> UDP-N-acetyl-alpha-D-glucosamine. UTP + N-Acetyl-alpha-D-glucosamine 1-phosphate <=> Diphosphate + UDP-N-acetyl-alpha-D-glucosamine (R00416, EC 2.7.7.23). Catalysed by UDP-N-acetylglucosamine/UDP-N-acetylgalactosamine diphosphorylase: 103833836, 103840271, 103867398.

Reaction sequence 59
1) Chorismate <=> Prephenate (R01715, EC 5.4.99.5). Catalysed by chorismate mutase: 103830932, 103831335, 103837205, 103850294, 103875095.
2) Prephenate <=> L-Arogenate. Oxaloacetate + L-Arogenate <=> L-Aspartate + Prephenate (R01731, EC 2.6.1.78). Catalysed by bifunctional aspartate aminotransferase and glutamate/aspartate-prephenate aminotransferase: 103837904, 103864337. Alternatively: L-Arogenate + 2-Oxoglutarate <=> Prephenate + L-Glutamate (R07276, EC 2.6.1.79). Catalysed by bifunctional aspartate aminotransferase and glutamate/aspartate-prephenate aminotransferase: 103837904, 103864337.
3) L-Arogenate <=> L-Phenylalanine. L-Arogenate <=> L-Phenylalanine + H2O + CO2 (R00691, EC 4.2.1.51, 4.2.1.91). Catalysed by arogenate/prephenate dehydratase: 103836212, 103843406, 103843407, 103845522, 103851454, 103859235, 103864806, 103870648, 103871931, 103873609.

Reaction sequence 60
1) L-Ornithine <=> L-Glutamate 5-semialdehyde. L-Ornithine + 2-Oxoglutarate <=> L-Glutamate 5-semialdehyde + L-Glutamate (R00667, EC 2.6.1.13). Catalysed by ornithine--oxo-acid transaminase: 103827749.
2) L-Glutamate 5-semialdehyde <=> (S)-1-Pyrroline-5-carboxylate. L-Glutamate 5-semialdehyde <=> (S)-1-Pyrroline-5-carboxylate + H2O (R03314). Non-enzymatic.
3) (S)-1-Pyrroline-5-carboxylate <=> L-Proline. L-Proline + NAD+ <=> (S)-1-Pyrroline-5-carboxylate + NADH + H+ (R01248, EC 1.5.1.2). Catalysed by pyrroline-5-carboxylate reductase: 103846455, 103856099. Alternatively: L-Proline + NADP+ <=> (S)-1-Pyrroline-5-carboxylate + NADPH + H+ (R01251, EC 1.5.1.2). Catalysed by pyrroline-5-carboxylate reductase: 103846455, 103856099.
4) L-Proline <=> (S)-1-Pyrroline-5-carboxylate. L-Proline + Quinone <=> (S)-1-Pyrroline-5-carboxylate + Hydroquinone (R01253, EC 1.5.5.2). Catalysed by proline dehydrogenase: 103837228, 103854501, 103863798, 103875050.

Reaction sequence 61
1) 5-(2-Hydroxyethyl)-4-methylthiazole <=> 4-Methyl-5-(2-phosphooxyethyl)thiazole. ATP + 5-(2-Hydroxyethyl)-4-methylthiazole <=> ADP + 4-Methyl-5-(2-phosphooxyethyl)thiazole (R04448, EC 2.7.1.50). Catalysed by hydroxyethylthiazole kinase: 103828666.
2) New starting compound: 4-Amino-5-hydroxymethyl-2-methylpyrimidine <=> 4-Amino-2-methyl-5-(phosphooxymethyl)pyrimidine. ATP + 4-Amino-5-hydroxymethyl-2-methylpyrimidine <=> ADP + 4-Amino-2-methyl-5-(phosphooxymethyl)pyrimidine (R03471, EC 2.7.1.49). Catalysed by hydroxymethylpyrimidine kinase / phosphomethylpyrimidine kinase / thiamine-phosphate diphosphorylase: 103840813.
3) 4-Amino-2-methyl-5-(phosphooxymethyl)pyrimidine <=> 4-Amino-5-hydroxymethyl-2-methylpyrimidine diphosphate. Reaction R04509 (103840813), as in step 4 of reaction sequence 38.
4) 4-Amino-5-hydroxymethyl-2-methylpyrimidine diphosphate + 4-Methyl-5-(2-phosphooxyethyl)thiazole <=> Thiamin monophosphate. 4-Amino-5-hydroxymethyl-2-methylpyrimidine diphosphate + 4-Methyl-5-(2-phosphooxyethyl)thiazole <=> Diphosphate + Thiamin monophosphate (R03223, EC 2.5.1.3). Catalysed by hydroxymethylpyrimidine kinase / phosphomethylpyrimidine kinase / thiamine-phosphate diphosphorylase: 103840813.

Reaction sequence 62
1) Lycopene <=> delta-Carotene (R06963, EC 5.5.1.18). Catalysed by lycopene epsilon-cyclase: 103845139, 103856778.
2) delta-Carotene <=> alpha-Carotene (R06962, EC 5.5.1.19). Catalysed by lycopene beta-cyclase: 103870482.
3) alpha-Carotene <=> Zeinoxanthin. alpha-Carotene + 2 Reduced ferredoxin + H+ + Oxygen <=> Zeinoxanthin + 2 Oxidized ferredoxin + H2O (R07530, EC 1.14.15.24, 1.14.-.-). Catalysed by beta-carotene 3-hydroxylase: 103844746, BCH (103861586), 103863442; beta-ring hydroxylase: 103833794.
4) Zeinoxanthin <=> Lutein. Zeinoxanthin + [Reduced NADPH---hemoprotein reductase] + Oxygen <=> Lutein + [Oxidized NADPH---hemoprotein reductase] + H2O (R07531, EC 1.14.14.158). Catalysed by carotenoid epsilon hydroxylase: 103850280.

Reaction sequence 63
1) Violaxanthin <=> Antheraxanthin. Violaxanthin + Ascorbate <=> Antheraxanthin + Dehydroascorbate + H2O (R07178, EC 1.23.5.1). Catalysed by violaxanthin de-epoxidase: 103871599.
2) Antheraxanthin <=> Zeaxanthin. Antheraxanthin + Ascorbate <=> Zeaxanthin + Dehydroascorbate + H2O (R07179, EC 1.23.5.1). Catalysed by violaxanthin de-epoxidase: 103871599.
3) Zeaxanthin <=> Antheraxanthin. Zeaxanthin + 2 Reduced ferredoxin + 2 H+ + Oxygen <=> Antheraxanthin + 2 Oxidized ferredoxin + H2O (R06946, EC 1.14.15.21). Catalysed by zeaxanthin epoxidase: 103829545, 103837729, 117126611.
4) Antheraxanthin <=> Violaxanthin. Antheraxanthin + 2 Reduced ferredoxin + 2 H+ + Oxygen <=> Violaxanthin + 2 Oxidized ferredoxin + H2O (R06947, EC 1.14.15.21). Catalysed by zeaxanthin epoxidase: 103829545, 103837729, 117126611.

Reaction sequence 64
1) Lycopene <=> gamma-Carotene (R05341, EC 5.5.1.19). Catalysed by lycopene beta-cyclase: 103870482.
2) gamma-Carotene <=> beta-Carotene (R03824, EC 5.5.1.19). Catalysed by lycopene beta-cyclase: 103870482.
3) beta-Carotene => beta-Cryptoxanthin. beta-Carotene + 2 Reduced ferredoxin + H+ + Oxygen <=> beta-Cryptoxanthin + 2 Oxidized ferredoxin + H2O (R07558, EC 1.14.15.24, 1.14.-.-). Catalysed by beta-carotene 3-hydroxylase: 103844746, BCH, 103863442; beta-ring hydroxylase: 103833794.
4) beta-Cryptoxanthin => Zeaxanthin. beta-Cryptoxanthin + 2 Reduced ferredoxin + H+ + Oxygen <=> Zeaxanthin + 2 Oxidized ferredoxin + H2O (R07559, EC 1.14.15.24, 1.14.-.-). Catalysed by beta-carotene 3-hydroxylase: 103844746, BCH, 103863442; beta-ring hydroxylase: 103833794.

Reaction sequence 65
1) 3-Phospho-D-glycerate <=> 3-Phosphonooxypyruvate. 3-Phospho-D-glycerate + NAD+ <=> 3-Phosphonooxypyruvate + NADH + H+ (R01513, EC 1.1.1.95). Catalysed by D-3-phosphoglycerate dehydrogenase / 2-oxoglutarate reductase: 103834426, 103835943, 103840754, 103859810, 103862328.
2) 3-Phosphonooxypyruvate <=> O-Phospho-L-serine. O-Phospho-L-serine + 2-Oxoglutarate <=> 3-Phosphonooxypyruvate + L-Glutamate (R04173, EC 2.6.1.52). Catalysed by phosphoserine aminotransferase: 103834946, 103837814.
3) O-Phospho-L-serine <=> L-Serine. O-Phospho-L-serine + H2O <=> L-Serine + Orthophosphate (R00582, EC 3.1.3.3). Catalysed by phosphoserine phosphatase: 103835892, 103872665.

Reaction sequence 66
1) L-Glutamate <=> 4-Aminobutanoate. L-Glutamate <=> 4-Aminobutanoate + CO2 (R00261, EC 4.1.1.15). Catalysed by glutamate decarboxylase: 103831077, 103839037, 103839459, 103840927, 103846253, 103851100, 103854027, 103856242, 103856243, 103869654.
2) 4-Aminobutanoate <=> Succinate semialdehyde. 4-Aminobutanoate + Pyruvate <=> Succinate semialdehyde + L-Alanine (R10178, EC 2.6.1.96). Catalysed by 4-aminobutyrate---pyruvate transaminase: 103834779, 103869108, 103869111.
3) Succinate semialdehyde <=> Succinate. Succinate semialdehyde + NAD+ + H2O <=> Succinate + NADH + H+ (R00713, EC 1.2.1.24). Catalysed by succinate-semialdehyde dehydrogenase, mitochondrial: 103832421.

Reaction sequence 67
1) L-Methionine <=> S-Adenosyl-L-methionine. Reaction R00177 (103836799, 103839308, 103849483, 103857642, 103858801, 103859706, 103865564, 103867247), as in step 1 of reaction sequence 18.
2) S-Adenosyl-L-methionine <=> 1-Aminocyclopropane-1-carboxylate. S-Adenosyl-L-methionine <=> 1-Aminocyclopropane-1-carboxylate + 5'-Methylthioadenosine (R00179, EC 4.4.1.14). Catalysed by 1-aminocyclopropane-1-carboxylate synthase: 103835047, 103837595, 103855315, 103857842, 103858466, 103860626, 103861616, 103864396, 103865940, 103873033, 103874018; 1-aminocyclopropane-1-carboxylate synthase 1/2/6: 103833884, 103841975, 103844651.
3) 1-Aminocyclopropane-1-carboxylate <=> Ethylene. 1-Aminocyclopropane-1-carboxylate + Ascorbate + Oxygen <=> Ethylene + Cyanide ion + Dehydroascorbate + CO2 + 2 H2O (R07214, EC 1.14.17.4). Catalysed by aminocyclopropanecarboxylate oxidase: 103828296, 103830571, 103832184, 103838399, 103842633, 103843208, 103844184, 103848186, 103853067, 103872037, 117126758.

Reaction sequence 68
1) Dimethylallyl diphosphate + Isopentenyl diphosphate <=> Geranyl diphosphate. Dimethylallyl diphosphate + Isopentenyl diphosphate <=> Diphosphate + Geranyl diphosphate (R01658, EC 2.5.1.1). Catalysed by farnesyl diphosphate synthase: 103827619, 103853837; geranylgeranyl diphosphate synthase, type II: 103835005, 103837914, 103839973, 103842398, 103850518, 103859579, 103860208, 103865611, 103869351, 103870018; geranyl diphosphate synthase: 103857539, 103867433.
2) Geranyl diphosphate + Isopentenyl diphosphate <=> trans,trans-Farnesyl diphosphate. Geranyl diphosphate + Isopentenyl diphosphate <=> Diphosphate + trans,trans-Farnesyl diphosphate (R02003, EC 2.5.1.10). Catalysed by farnesyl diphosphate synthase: 103827619, 103853837; geranylgeranyl diphosphate synthase, type II: 103835005, 103837914, 103839973, 103842398, 103850518, 103859579, 103860208, 103865611, 103869351, 103870018.
3) trans,trans-Farnesyl diphosphate + Isopentenyl diphosphate <=> Geranylgeranyl diphosphate. trans,trans-Farnesyl diphosphate + Isopentenyl diphosphate <=> Diphosphate + Geranylgeranyl diphosphate (R02061, EC 2.5.1.29). Catalysed by geranylgeranyl diphosphate synthase, type II: 103835005, 103837914, 103839973, 103842398, 103850518, 103859579, 103860208, 103865611, 103869351, 103870018.

Reaction sequence 69 (genes listed for only part of it)
1) L-Tryptophan <=> Indole-3-acetaldehyde oxime. L-Tryptophan + 2 [Reduced NADPH---hemoprotein reductase] + 2 Oxygen <=> Indole-3-acetaldehyde oxime + 2 [Oxidized NADPH---hemoprotein reductase] + CO2 + 3 H2O (R08160, EC 1.14.14.156). Catalysed by tryptophan N-monooxygenase: 103835554, 103853878, 103862605; tryptophan N-monooxygenase: 103864341.
2) Indole-3-acetaldehyde oxime => S-[(E)-N-Hydroxy(indol-3-yl)acetimidoyl]-L-glutathione. Reaction R11734. No gene is listed for this step.
3) S-[(E)-N-Hydroxy(indol-3-yl)acetimidoyl]-L-glutathione => (E)-1-(L-Cysteinylglycine-S-yl)-N-hydroxy-2-(1H-indol-3-yl)ethane-1-imine. S-[(E)-N-Hydroxy(indol-3-yl)acetimidoyl]-L-glutathione + H2O <=> (E)-1-(L-Cysteinylglycine-S-yl)-N-hydroxy-2-(1H-indol-3-yl)ethane-1-imine + L-Glutamate (R11793, EC 3.4.19.16). Catalysed by glucosinolate gamma-glutamyl hydrolase: 103834667, 103834668, 103842392, 103842394, 103852592, 103861974.
4) (E)-1-(L-Cysteinylglycine-S-yl)-N-hydroxy-2-(1H-indol-3-yl)ethane-1-imine => Indolylmethylthiohydroximate. Reaction R13766. No gene is listed for this step.
5) Indolylmethylthiohydroximate <=> Indolylmethyl-desulfoglucosinolate. Indolylmethylthiohydroximate + UDP-glucose <=> Indolylmethyl-desulfoglucosinolate + UDP (R08164, EC 2.4.1.195). Catalysed by N-hydroxythioamide S-beta-glucosyltransferase: 103840711.
6) Indolylmethyl-desulfoglucosinolate <=> Glucobrassicin. Indolylmethyl-desulfoglucosinolate + 3'-Phosphoadenylyl sulfate <=> Glucobrassicin + Adenosine 3',5'-bisphosphate (R08167, EC 2.8.2.24). Catalysed by aromatic desulfoglucosinolate sulfotransferase: 103831884, 103852881.

Reaction sequence 70
1) 1D-myo-Inositol 1,3,4-trisphosphate <=> 1D-myo-Inositol 1,3,4,6-tetrakisphosphate. ATP + 1D-myo-Inositol 1,3,4-trisphosphate <=> ADP + 1D-myo-Inositol 1,3,4,6-tetrakisphosphate (R03429, EC 2.7.1.159). Catalysed by inositol-1,3,4-trisphosphate 5/6-kinase / inositol-tetrakisphosphate 1-kinase: LOC103834460 (103834460), LOC103844358 (103844358), LOC103846299 (103846299), LOC103849070 (103849070), LOC103856211 (103856211), LOC103860402 (103860402), LOC103862265 (103862265); inositol-1,3,4-trisphosphate 5/6-kinase: 103866759.
2) 1D-myo-Inositol 1,3,4,6-tetrakisphosphate <=> 1D-myo-Inositol 1,3,4,5,6-pentakisphosphate. ATP + 1D-myo-Inositol 1,3,4,6-tetrakisphosphate <=> ADP + 1D-myo-Inositol 1,3,4,5,6-pentakisphosphate (R03478, EC 2.7.1.140). Catalysed by inositol-polyphosphate multikinase: LOC103837393 (103837393), LOC103847062 (103847062), LOC103875176 (103875176).
3) 1D-myo-Inositol 1,3,4,5,6-pentakisphosphate <=> Phytic acid. Phytic acid + ADP <=> 1D-myo-Inositol 1,3,4,5,6-pentakisphosphate + ATP (R05202, EC 2.7.1.158). Catalysed by inositol-pentakisphosphate 2-kinase: 103835710, 103839278.

Reaction sequence 71
1) Naringenin <=> Dihydrokaempferol. Naringenin + 2-Oxoglutarate + Oxygen <=> Dihydrokaempferol + Succinate + CO2 (R02444, EC 1.14.11.9). Catalysed by naringenin 3-dioxygenase: 103841041.
2) Dihydrokaempferol <=> cis-3,4-Leucopelargonidin. cis-3,4-Leucopelargonidin + NADP+ <=> Dihydrokaempferol + NADPH + H+ (R03123, EC 1.1.1.219). Catalysed by bifunctional dihydroflavonol 4-reductase/flavanone 4-reductase: LOC103839279 (103839279).
3) cis-3,4-Leucopelargonidin <=> Pelargonidin. cis-3,4-Leucopelargonidin + 2-Oxoglutarate + Oxygen <=> Pelargonidin + Succinate + CO2 + 2 H2O (R04276, EC 1.14.20.4). Catalysed by anthocyanidin synthase: 103860424, 103861341.

Reaction sequence 72
1) L-Glutamate <=> L-Glutamyl 5-phosphate. ATP + L-Glutamate <=> ADP + L-Glutamyl 5-phosphate (R00239, EC 2.7.2.11). Catalysed by delta-1-pyrroline-5-carboxylate synthetase: 103841472, 103857883, 103863147, 103865746, 103867010.
2) L-Glutamyl 5-phosphate <=> L-Glutamate 5-semialdehyde. L-Glutamate 5-semialdehyde + Orthophosphate + NADP+ <=> L-Glutamyl 5-phosphate + NADPH + H+ (R03313, EC 1.2.1.41). Catalysed by delta-1-pyrroline-5-carboxylate synthetase: 103841472, 103857883, 103863147, 103865746, 103867010.
3) L-Glutamate 5-semialdehyde <=> (S)-1-Pyrroline-5-carboxylate. L-Glutamate 5-semialdehyde <=> (S)-1-Pyrroline-5-carboxylate + H2O (R03314). Non-enzymatic.
4) (S)-1-Pyrroline-5-carboxylate <=> L-Proline. Reaction R01251 (103846455, 103856099), as in step 3 of reaction sequence 60.

Reaction sequence 73
1) Triacylglycerol <=> 1,2-Diacyl-sn-glycerol. Triacylglycerol + H2O <=> 1,2-Diacyl-sn-glycerol + Fatty acid (R02250, EC 3.1.1.3). Catalysed by TAG lipase / steryl ester hydrolase / phospholipase A2 / LPA acyltransferase: 103830087, 103847336, 103850528, 103855549.
2) 1,2-Diacyl-sn-glycerol <=> 1-Acylglycerol. 1,2-Diacyl-sn-glycerol + H2O <=> 1-Acylglycerol + Fatty acid (R02687, EC 3.1.1.3). Catalysed by TAG lipase / steryl ester hydrolase / phospholipase A2 / LPA acyltransferase: 103830087, 103847336, 103850528, 103855549.
3) 1-Acylglycerol <=> Glycerol. 1-Acylglycerol + H2O <=> Glycerol + Fatty acid (R01351, EC 3.1.1.23). Catalysed by acylglycerol lipase: 103830750, 103831828, 103835908, 103848747, 103863185, 103865714, 103865715, 103865716.

Reaction sequence 74
1) Choline <=> Betaine aldehyde. Choline + Oxygen + 2 Reduced ferredoxin + 2 H+ <=> Betaine aldehyde + 2 H2O + 2 Oxidized ferredoxin (R07409, EC 1.14.15.7). Catalysed by choline monooxygenase: 103861915.
2) Betaine aldehyde <=> Betaine. Betaine aldehyde + NAD+ + H2O <=> Betaine + NADH + 2 H+ (R02565, EC 1.2.1.8). Catalysed by betaine-aldehyde dehydrogenase: 103830679, 103873553; aldehyde dehydrogenase family 7 member A1: 103832634. Alternatively: Betaine aldehyde + NADP+ + H2O <=> Betaine + NADPH + 2 H+ (R02566, EC 1.2.1.8). Catalysed by betaine-aldehyde dehydrogenase: 103830679, 103873553; aldehyde dehydrogenase family 7 member A1: 103832634.

Reaction sequence 75
1) Nitrate <=> Nitrite. Nitrite + NAD+ + H2O <=> Nitrate + NADH + H+ (R00794, EC 1.7.1.1, 1.7.1.2). Catalysed by nitrate reductase (NAD(P)H): 103830551, 103832206, 103853097. Alternatively: Nitrite + NADP+ + H2O <=> Nitrate + NADPH + H+ (R00796, EC 1.7.1.2, 1.7.1.3). Catalysed by nitrate reductase (NAD(P)H): 103830551, 103832206, 103853097.
2) Nitrite <=> Ammonia. Ammonia + 2 H2O + 6 Oxidized ferredoxin <=> Nitrite + 6 Reduced ferredoxin + 6 H+ (R00790, EC 1.7.7.1). Catalysed by ferredoxin-nitrite reductase: 103844354, 103848008.

The pathway described above: Metabolic pathways - Brassica rapa (field mustard)
KEGG pathway brp01100
